One subsystem of SRR9219885.asm1 (Gibbons-Lab/2021_microbiome_course_data), a genome-scale metabolic model of an organism or community that the file does not name: 86 reactions and 27 genes.
The model file names no subsystems; reactions are grouped by the subsystem or pathway that their identifiers have in BiGG, VMH, KEGG or MetaCyc, so a group may be only a fragment of its pathway.

1. 1,4-alpha-D-glucan transport via diffusion (extracellular to periplasm) irreversible, EC 2.4.1.161
   1,4-alpha-D-glucan [extracellular space] → 1,4-alpha-D-glucan [periplasm]
   Genes: k141_257_12
   MetaNetX MNXR94694

2. 2 5 diketo D gluconate transport via diffusion  extracellular to periplasm
   2,5-diketo-D-gluconate [extracellular space] ⇌ 2,5-diketo-D-gluconate [periplasm]

3. 3-methylbutanoic acid transport via diffusion (extracellular to periplasm)
   3-Methylbutanoic acid [extracellular space] ⇌ 3-Methylbutanoic acid [periplasm]
   MetaNetX MNXR94918

4. 3OXOADPt LPAREN ex RPAREN
   3-Oxoadipate [extracellular space] ⇌ 3-Oxoadipate [periplasm]
   MetaNetX MNXR94968

5. P-aminobenzoyl glutamate transport via diffusion (extracellular to periplasm)
   4-aminobenzoyl-glutamate [extracellular space] ⇌ 4-aminobenzoyl-glutamate [periplasm]
   Genes: k141_118_25 or k141_21_21 or k141_235_20 or k141_275_1

6. 6 acetylthiohexanoic acid transport via diffusion  extracellular to periplasm
   6 acetylthiohexanoic acid [extracellular space] → 6 acetylthiohexanoic acid [periplasm]

7. N-acetylneuraminate transport via diffusion (extracellular to periplasm)
   N-Acetylneuraminate [extracellular space] ⇌ N-Acetylneuraminate [periplasm]
   Genes: k141_118_25 or k141_156_17 or k141_21_21
   Rhea 28991, 28992; MetaNetX MNXR95292

8. Adenosine transport via diffusion (extracellular to periplasm)
   Adenosine [extracellular space] ⇌ Adenosine [periplasm]
   Genes: k141_241_2
   MetaNetX MNXR95460

9. Ai2 transport, outer membrane
   (2R,4S)-2-methyl-2,3,3,4-tetrahydroxytetrahydrofuran [extracellular space] ⇌ (2R,4S)-2-methyl-2,3,3,4-tetrahydroxytetrahydrofuran [periplasm]
   Genes: k141_118_25 or k141_21_21 or k141_235_20 or k141_275_1

10. L Alaninylhistidine transport via diffusion  extracellular to periplasm
   L alaninylhistidine [extracellular space] ⇌ L alaninylhistidine [periplasm]

11. L Alaninylleucine transport via diffusion  extracellular to periplasm
   L alaninylleucine [extracellular space] ⇌ L alaninylleucine [periplasm]

12. L Alaninylthreonine transport via diffusion  extracellular to periplasm
   L alaninylthreonine [extracellular space] ⇌ L alaninylthreonine [periplasm]

13. L Alaninyltryptophan transport via diffusion  extracellular to periplasm
   L alaninyltryptophan [extracellular space] ⇌ L alaninyltryptophan [periplasm]

14. Ampicilin transport  extracellular
   Ampicillin [extracellular space] ⇌ Ampicillin [periplasm]

15. Arsenate transporter (extracellular to periplasm)
   Arsenate [extracellular space] ⇌ Arsenate [periplasm]
   MetaNetX MNXR96076

16. Benzoate transport via diffusion (extracellular to periplasm)
   Benzoate [extracellular space] ⇌ Benzoate [periplasm]
   Rhea 32811, 32812; MetaNetX MNXR96370

17. L Carnosine transport via diffusion  extracellular to periplasm
   L-Carnosine [extracellular space] ⇌ L-Carnosine [periplasm]

18. Chloramphenicol transport via TolC system
   Chloramphenicol [periplasm] + H+ [periplasm] → Chloramphenicol [extracellular space] + H+ [cytosol]
   Genes: (k141_128_11 and k141_250_17 and k141_73_41) or (k141_179_10 and k141_250_17 and k141_250_18) or (k141_250_17 and k141_250_18 and k141_73_41) or (k141_97_28 and k141_97_29 and k141_97_30)
   MetaNetX MNXR96809

19. Co transport via diffusion (extracellular to periplasm)
   Carbon monoxide [extracellular space] ⇌ Carbon monoxide [periplasm]
   Genes: none (spontaneous)
   MetaNetX MNXR96863

20. Coprogen transport via ton system (extracellular)
   Coprogen [extracellular space] + H+ [periplasm] → Coprogen [periplasm] + H+ [cytosol]
   Genes: (k141_117_18 and k141_117_19 and k141_38_8) or (k141_117_18 and k141_117_19 and k141_254_43 and k141_38_8)
   MetaNetX MNXR96875

21. Creatine transport via diffusion  extracellular to periplasm
   Creatine cytosol [extracellular space] ⇌ Creatine cytosol [periplasm]

22. Cupper transport via ton system  extracellular
   Copper [extracellular space] + H+ [periplasm] → Copper [periplasm] + H+ [cytosol]
   Genes: k141_117_18 and k141_117_19

23. Deoxyadenosine transport via diffusion (extracellular to periplasm)
   Deoxyadenosine [extracellular space] ⇌ Deoxyadenosine [periplasm]
   Genes: k141_241_2
   MetaNetX MNXR97081

24. Deoxycytidine transport via diffusion (extracellular to periplasm)
   Deoxycytidine [extracellular space] ⇌ Deoxycytidine [periplasm]
   Genes: k141_241_2
   MetaNetX MNXR97208

25. Fatty acid (dodecanoate) transport via facilitated irreversible diffusion (extracellular to periplasm)
   Dodecanoate (n-C12:0) [extracellular space] → Dodecanoate (n-C12:0) [periplasm]
   Genes: k141_118_160
   MetaNetX MNXR97211

26. D ornithine transport via diffusion  extracellular to periplasm
   D-Ornithine [extracellular space] ⇌ D-Ornithine [periplasm]

27. Doxorubicin transport via TolC system
   Doxorubicin [periplasm] + H+ [periplasm] → Doxorubicin [extracellular space] + H+ [cytosol]
   Genes: (k141_128_11 and k141_250_17 and k141_73_41) or (k141_250_17 and k141_250_18 and k141_73_41)
   MetaNetX MNXR97761

28. Deoxyuridine transport via diffusion (extracellular to periplasm)
   Deoxyuridine [extracellular space] ⇌ Deoxyuridine [periplasm]
   Genes: k141_241_2
   MetaNetX MNXR97819

29. D valine transport via diffusion  extracellular to periplasm
   D Valine [extracellular space] ⇌ D Valine [periplasm]

30. FAD transport, outer membrane
   FAD [periplasm] ⇌ FAD [extracellular space]
   Genes: k141_118_25 or k141_21_21 or k141_235_20 or k141_275_1

31. Ferric-dicitrate transport via ton system (extracellular)
   Fe(III)dicitrate [extracellular space] + H+ [periplasm] → Fe(III)dicitrate [periplasm] + H+ [cytosol]
   Genes: (k141_117_18 and k141_117_19 and k141_87_3) or (k141_117_18 and k141_117_19 and k141_2_73 and k141_38_8) or (k141_117_18 and k141_117_19 and k141_38_8 and k141_87_3)
   MetaNetX MNXR99509

32. Ferric 2,3-dihydroxybenzoylserine transport via ton system (extracellular)
   Ferric 2,3-dihydroxybenzoylserine [extracellular space] + H+ [periplasm] → Ferric 2,3-dihydroxybenzoylserine [periplasm] + H+ [cytosol]
   Genes: (k141_117_18 and k141_117_19 and k141_38_8) or (k141_117_18 and k141_117_19 and k141_201_77 and k141_38_8) or (k141_117_18 and k141_117_19 and k141_213_22 and k141_38_8)
   MetaNetX MNXR99512

33. Fe(III)hydroxamine transport via ton system (extracellular)
   Fe(III)hydroxamate [extracellular space] + H+ [periplasm] → Fe(III)hydroxamate [periplasm] + H+ [cytosol]
   Genes: (k141_117_18 and k141_117_19 and k141_38_8) or (k141_117_18 and k141_117_19 and k141_34_17 and k141_38_8)
   MetaNetX MNXR99521

34. Fe-enterobactin transport via ton system (extracellular)
   Fe-enterobactin [extracellular space] + H+ [periplasm] → Fe-enterobactin [periplasm] + H+ [cytosol]
   Genes: (k141_117_18 and k141_117_19 and k141_224_45) or (k141_117_18 and k141_117_19 and k141_38_8) or (k141_117_18 and k141_117_19 and k141_224_45 and k141_38_8)
   MetaNetX MNXR99549

35. Ferroxamine transport via ton system (extracellular)
   Generic ferrioxamine-Fe-III [extracellular space] + H+ [periplasm] → Generic ferrioxamine-Fe-III [periplasm] + H+ [cytosol]
   Genes: (k141_117_18 and k141_117_19 and k141_34_17) or (k141_117_18 and k141_117_19 and k141_38_8) or (k141_117_18 and k141_117_19 and k141_34_17 and k141_38_8)
   MetaNetX MNXR143102

36. FMN transport, outer membrane
   FMN C17H19N4O9P [periplasm] ⇌ FMN C17H19N4O9P [extracellular space]
   Genes: k141_118_25 or k141_21_21 or k141_235_20 or k141_275_1

37. Fusidic acid transport via TolC system
   Fusidic acid [periplasm] + H+ [periplasm] → Fusidic acid [extracellular space] + H+ [cytosol]
   Genes: (k141_128_11 and k141_250_17 and k141_73_41) or (k141_250_17 and k141_250_18 and k141_73_41)
   MetaNetX MNXR99718

38. L Glycinylglutamine transport via diffusion  extracellular to periplasm
   L glycinylglutamine [extracellular space] ⇌ L glycinylglutamine [periplasm]

39. L Histidinylglycine transport via diffusion  extracellular to periplasm
   L glycinylglutamate [extracellular space] ⇌ L glycinylglutamate [periplasm]

40. L Glycinylglycine transport via diffusion  extracellular to periplasm
   Glycylglycine [extracellular space] ⇌ Glycylglycine [periplasm]

41. L Glycinylmethionine transport via diffusion  extracellular to periplasm
   L Glycinylmethionine [extracellular space] ⇌ L Glycinylmethionine [periplasm]

42. L GlyPhe transport via diffusion  extracellular to periplasm
   Glycylphenylalanine [extracellular space] ⇌ Glycylphenylalanine [periplasm]

43. L Glycinylserine transport via diffusion  extracellular to periplasm
   L glycinylserine [extracellular space] ⇌ L glycinylserine [periplasm]

44. Guanine transport via diffusion (extracellular to periplasm)
   Guanine [extracellular space] ⇌ Guanine [periplasm]
   Genes: k141_241_2
   MetaNetX MNXR100465

45. S 3 Hydroxyacetylthio acid transport diffusion C40  extracellularperiplasm
   3 Hydroxy 4 acetylthiobutanoic acid [periplasm] ⇌ 3 Hydroxy 4 acetylthiobutanoic acid [extracellular space]

46. Hexadecanoate transport via facilitated irreversible diffusion (extracellular to periplasm)
   Hexadecanoate (n-C16:0) [extracellular space] → Hexadecanoate (n-C16:0) [periplasm]
   Genes: k141_118_160
   Rhea 45256, 45257; MetaNetX MNXR99101

47. Hexadecenoate transport via facilitated irreversible diffusion (extracellular to periplasm)
   Hexadecenoate (n-C16:1) [extracellular space] → Hexadecenoate (n-C16:1) [periplasm]
   Genes: k141_118_160
   MetaNetX MNXR99102

48. L Histidinylglycine transport via diffusion  extracellular to periplasm
   L histidinylglycine [extracellular space] ⇌ L histidinylglycine [periplasm]

49. L Histidinylhistidine transport via diffusion  extracellular to periplasm
   L histidinylhistidine [extracellular space] ⇌ L histidinylhistidine [periplasm]

50. 4-hydroxyphenylacetate transport via diffusion (extracellular to periplasm)
   4-Hydroxyphenylacetate [extracellular space] ⇌ 4-Hydroxyphenylacetate [periplasm]
   Genes: k141_118_25 or k141_21_21 or k141_235_20 or k141_275_1
   MetaNetX MNXR95054

51. Heptanoate transport via diffusion  extracellular to periplasm
   Heptanoate [extracellular space] → Heptanoate [periplasm]

52. Inosine transport via diffusion (extracellular to periplasm)
   Inosine [extracellular space] ⇌ Inosine [periplasm]
   Genes: k141_241_2
   MetaNetX MNXR100849

53. Leucylleucine transport via diffusion  extracellular to periplasm
   Leucylleucine [extracellular space] ⇌ Leucylleucine [periplasm]

54. Linoleic acid  n C182  transport periplasm
   Linoleic acid (all cis C18:2) n-6 [extracellular space] → Linoleic acid (all cis C18:2) n-6 [periplasm]

55. Maltohexaose transport via diffusion (extracellular to periplasm) irreversible
   Maltohexaose [extracellular space] → Maltohexaose [periplasm]
   Genes: k141_257_12
   MetaNetX MNXR101354

56. MaltopentaoseMaltotriose transport via diffusion (extracellular to periplasm) irreversible
   Maltopentaose [extracellular space] → Maltopentaose [periplasm]
   Genes: k141_257_12
   MetaNetX MNXR101356

57. Maltotriose transport via diffusion (extracellular to periplasm) irreversible
   Maltotriose [extracellular space] → Maltotriose [periplasm]
   Genes: k141_257_12
   MetaNetX MNXR101359

58. MaltotetraoseMaltotriose transport via diffusion (extracellular to periplasm) irreversible
   Maltotetraose [extracellular space] → Maltotetraose [periplasm]
   Genes: k141_257_12
   MetaNetX MNXR101361

59. MaltoseMaltotriose transport via diffusion (extracellular to periplasm) irreversible
   Maltose [extracellular space] → Maltose [periplasm]
   Genes: k141_257_12
   Rhea 33171, 33172; MetaNetX MNXR101364

60. 1-O-methyl-Beta-D-glucuronate via diffusion (extracellular)
   1-O-methyl-Beta-D-glucuronate [extracellular space] ⇌ 1-O-methyl-Beta-D-glucuronate [periplasm]
   Genes: k141_118_25 or k141_21_21 or k141_235_20 or k141_275_1

61. Myo-inositol phosphate transport via diffusion (extracellular to periplasm)
   Myo-Inositol hexakisphosphate [extracellular space] → Myo-Inositol hexakisphosphate [periplasm]
   MetaNetX MNXR101585

62. M xylene  outer membrane porin transport
   M-Xylene [extracellular space] ⇌ M-Xylene [periplasm]
   MetaNetX MNXR101794

63. Nonanoate transport via diffusion  extracellular to periplasm
   Nonanoate [extracellular space] → Nonanoate [periplasm]

64. Octadecanoate transport via facilitated irreversible diffusion (extracellular to periplasm)
   Octadecanoate (n-C18:0) [extracellular space] → Octadecanoate (n-C18:0) [periplasm]
   Genes: k141_118_160
   Rhea 39807, 39808; MetaNetX MNXR99109

65. Octadecenoate (n-C18:1) transport via facilitated irreversible diffusion (extracellular to periplasm)
   Octadecenoate (n-C18:1) [extracellular space] → Octadecenoate (n-C18:1) [periplasm]
   Genes: k141_118_160
   Rhea 33655, 33656; MetaNetX MNXR99110

66. Pentasulfonate transport via diffusion  extracellular to periplasm
   Pentanesulfonate [extracellular space] ⇌ Pentanesulfonate [periplasm]
   MetaNetX MNXR102485

67. 1  Phenyldecanoic acid transport via diffusion  extracellular to periplasm
   10 Phenyldecanoic acid [extracellular space] → 10 Phenyldecanoic acid [periplasm]

68. 7 Phenylheptanoic acid transport via diffusion  extracellular to periplasm
   7 Phenylheptanoic acid [extracellular space] → 7 Phenylheptanoic acid [periplasm]

69. 6 Phenylhexanoic transport via diffusion  extracellular to periplasm
   6 Phenylhexanoic acid [extracellular space] → 6 Phenylhexanoic acid [periplasm]

70. Heme ton dependend transport system  extracellular to periplasm
   H+ [periplasm] + Protoheme [extracellular space] → H+ [cytosol] + Protoheme [periplasm]
   Genes: k141_117_18 and k141_117_19 and k141_130_5

71. 9 Phenylnonanoic acid transport via diffusion  extracellular to periplasm
   9 Phenylnonanoic acid [extracellular space] → 9 Phenylnonanoic acid [periplasm]

72. 8 Phenyloctanoic acid transport via diffusion  extracellular to periplasm
   8 Phenyloctanoic acid [extracellular space] → 8 Phenyloctanoic acid [periplasm]

73. 5 Phenylvaleric acid transport via diffusion  extracellular to periplasm
   5 phenylvaleric acid [extracellular space] → 5 phenylvaleric acid [periplasm]

74. Pentanoate transport via diffusion (extracellular to periplasm)
   Pentanoate [extracellular space] ⇌ Pentanoate [periplasm]
   MetaNetX MNXR103320

75. 6E  Octadec 6 enoic acid transport via facilitated irreversible diffusion  extracellular to periplasm
   Petroselaidic acid [extracellular space] → Petroselaidic acid [periplasm]

76. P xylene  outer membrane porin transport
   P-methyltoluene [extracellular space] ⇌ P-methyltoluene [periplasm]
   MetaNetX MNXR103388

77. Salmochelin S4 Fe III transport via ton system extracellular
   H+ [periplasm] + Salmochelin-S4-Fe-III [extracellular space] → H+ [cytosol] + Salmochelin-S4-Fe-III [periplasm]
   Genes: (k141_117_18 and k141_117_19 and k141_213_22 and k141_38_8) or (k141_117_18 and k141_117_19 and k141_224_45 and k141_38_8)
   MetaNetX MNXR104258

78. Siroheme ton dependend transport system  extracellular to periplasm
   H+ [periplasm] + Siroheme [extracellular space] → H+ [cytosol] + Siroheme [periplasm]
   Genes: k141_117_18 and k141_117_19 and k141_130_5

79. Trinitrotoluene transport via diffusion  extracellular to periplasm  irreversible
   2 4 6 Trinitrotoluene [extracellular space] → 2 4 6 Trinitrotoluene [periplasm]

80. Tetradecanoate transport via facilitated irreversible diffusion (extracellular to periplasm)
   Tetradecanoate (n-C14:0) [extracellular space] → Tetradecanoate (n-C14:0) [periplasm]
   Genes: k141_118_160
   MetaNetX MNXR99092

81. Tetradecenoate transport via facilitated irreversible diffusion (extracellular to periplasm)
   Tetradecenoate (n-C14:1) [extracellular space] → Tetradecenoate (n-C14:1) [periplasm]
   Genes: k141_118_160
   MetaNetX MNXR99096

82. Tetracycline transport via TolC system
   H+ [periplasm] + Tetracycline [periplasm] → H+ [cytosol] + Tetracycline [extracellular space]
   Genes: (k141_128_11 and k141_250_17 and k141_73_41) or (k141_179_10 and k141_250_17 and k141_250_18) or (k141_250_17 and k141_250_18 and k141_73_41) or (k141_97_28 and k141_97_29 and k141_97_30)
   MetaNetX MNXR104977

83. Uridine transport via diffusion (extracellular to periplasm)
   Uridine [extracellular space] ⇌ Uridine [periplasm]
   Genes: k141_241_2
   MetaNetX MNXR105165

84. Vacenic acid  transport via  extracellular to periplasm
   Vaccenic acid [extracellular space] → Vaccenic acid [periplasm]

85. Novobiocin transport via diffusion (extracellular to periplasm)
   Novobiocin [extracellular space] ⇌ Novobiocin [periplasm]
   Genes: none (spontaneous)
   Rhea 35175, 35176; MetaNetX MNXR102008

86. Novobiocin transport via TolC system
   H+ [periplasm] + Novobiocin [periplasm] → H+ [cytosol] + Novobiocin [extracellular space]
   Genes: (k141_128_11 and k141_250_17 and k141_73_41) or (k141_250_17 and k141_250_18 and k141_73_41)
   MetaNetX MNXR102009

Genes: k141_257_12, k141_118_25, k141_21_21, k141_235_20, k141_275_1, k141_156_17, k141_241_2, k141_128_11, k141_250_17, k141_73_41, k141_179_10, k141_250_18, k141_97_28, k141_97_29, k141_97_30, k141_117_18, k141_117_19, k141_38_8, k141_254_43, k141_118_160, k141_87_3, k141_2_73, k141_201_77, k141_213_22, k141_34_17, k141_224_45, k141_130_5

Subsystem: Transport, Outer Membrane